Fructose and mannose metabolism in Homo sapiens
Subsystem of blankName (saracardoso/Metabolic_Models), a genome-scale metabolic model of Homo sapiens. It holds 17 reactions and 27 genes.

1. MAR00454, EC 2.7.1.28
   ATP + glyceraldehyde => ADP + GAP + H+  (cytosol)
   Evidence: PMID 12125098 Closed in the default model.

2. MAR04315, EC 1.1.1.14
   D-glucitol + NAD+ => fructose + H+ + NADH  (cytosol)
   Genes: SORD Closed in the default model.

3. MAR04319, EC 2.7.1.1
   ATP + fructose => ADP + fructose-6-phosphate + H+  (cytosol)
   Genes: HKDC1 or HK1 or HK2 or HK3
   Evidence: PMID 16906315, 7061426, 7150652, 8717435 Closed in the default model.

4. MAR04297, EC 2.7.1.105
   ATP + fructose-6-phosphate => ADP + fructose-2,6-bisphosphate + H+  (cytosol)
   Genes: PFKFB4 or PFKFB2 or PFKFB1 or PFKFB3
   Evidence: PMID 7506254, 7688733 Closed in the default model.

5. MAR04706, EC 3.1.3.46, 3.1.3.11
   fructose-2,6-bisphosphate + H2O => fructose-6-phosphate + Pi  (cytosol)
   Genes: TIGAR or DLX4 or PFKFB4 or PFKFB2 or PFKFB1 or PFKFB3
   Evidence: PMID 11245921, 12379646, 15170386, 15581487, 16316985, 2837207 Closed in the default model.

6. MAR04383, EC 5.3.1.8
   fructose-6-phosphate <=> mannose-6-phosphate  (cytosol)
   Genes: MPI
   Evidence: PMID 10571009, 12231825, 15033941, 2085314, 7702210, 8381960

7. MAR04385, EC 5.4.2.8
   mannose-6-phosphate => mannose-1-phosphate  (cytosol)
   Genes: POLR3H or PMM1 or PMM2
   Evidence: PMID 10593562, 12889654, 15361947

8. MAR04386, EC 2.7.7.22, 2.7.7.13
   GDP + H+ + mannose-1-phosphate => GDP-mannose + Pi  (cytosol)
   Genes: GMPPA or RNF123 or GMPPB or AMIGO3
   Evidence: PMID 13876695

9. MAR04399, EC 4.2.1.47
   GDP-mannose => GDP-4-dehydro-6-deoxy-D-mannose + H2O  (cytosol)
   Genes: GMDS
   Evidence: PMID 9893952

10. MAR04400, EC 1.1.1.271
   GDP-4-dehydro-6-deoxy-D-mannose + H+ + NADH => GDP-L-fucose + NAD+  (cytosol)
   Genes: GFUS
   Evidence: PMID 10410995, 2428310, 9603974

11. MAR04401, EC 2.7.7.30
   GDP-L-fucose + PPi <=> GTP + H+ + L-fucose-1-phosphate  (cytosol)
   Genes: TNNI3K or FPGT or FPGT-TNNI3K
   Evidence: PMID 5646162, 6251080

12. MAR04402, EC 2.7.1.52
   6-deoxy-L-galactose + ATP <=> ADP + H+ + L-fucose-1-phosphate  (cytosol)
   Genes: FCSK
   Evidence: PMID 12056818, 12413479

13. MAR08768, EC 1.1.1.271
   GDP-4-dehydro-6-deoxy-D-mannose + H+ + NADPH => GDP-L-fucose + NADP+  (cytosol)
   Genes: GFUS

14. MAR04387, EC 2.7.7.13
   GTP + H+ + mannose-1-phosphate => GDP-mannose + PPi  (cytosol)
   Genes: GMPPA or GMPPB or AMIGO3
   Evidence: PMID 10025667, 8549746, 9451026 Closed in the default model.

15. MAR04316, EC 1.1.1.21
   D-glucitol + NADP+ <=> glucose + H+ + NADPH  (cytosol)
   Genes: AKR1B1 or AKR1B10

16. MAR04490, EC 2.7.1.1
   ATP + mannose => ADP + H+ + mannose-6-phosphate  (cytosol)
   Genes: HKDC1 or HK1 or HK2 or HK3
   Evidence: PMID 16906315, 7061426, 7150652, 8717435

17. Aldehyde Reductase, EC 1.1.1.21
   D-glucitol + NAD+ => glucose + H+ + NADH  (cytosol)
   Evidence: PMID 9537432 Closed in the default model.

Genes: PFKFB4, PFKFB2, PFKFB1, PFKFB3, SORD, AKR1B1, AKR1B10, HKDC1, HK1, HK2, HK3, MPI, POLR3H, PMM1, PMM2, GMPPA, RNF123, GMPPB, AMIGO3, GMDS, GFUS, TNNI3K, FPGT, FPGT-TNNI3K, FCSK, TIGAR, DLX4